A KEGG organism pathway
Organism: Bacillus sp. WR11 (Prokaryotes > Bacteria > Bacilli > Bacillus)
Derived from the reference map by orthology, which does not show that the pathway is active here.
Only part of this genome's gene assignments is listed here.

## Interactions and regulation (reference wiring, genes placed by orthology)
- Key: -> activation, -| inhibition, => induced expression, =| repressed expression, --- binding, -+- dissociation, ..> indirect effect, -/- lost interaction, ... state change.
- bla -| beta-Lactam antibiotics
- beta-Lactam antibiotics -| D9C22_18695 [abcA]

## Genes
- bla (D9C22_10100): beta-lactamase class A [K17836; EC 3.5.2.6]
- D9C22_18695: ABC transporter ATP-binding protein [K18104; EC 7.6.2.2]

This pathway is beta-Lactam resistance - Bacillus sp. WR11.
KEGG pathway bawr01501
Class: Human Diseases > Drug resistance: antimicrobial

The beta-lactam antibiotics are the most widely used group of antibiotics, which exert their effect by interfering with the structural crosslinking of peptidoglycans in bacterial cell walls. Over the past decades, a rapid increase in the number of beta-lactam-resistant clinical isolates is observed. Bacterial resistance to beta-lactam antibiotics can be achieved by any of the following strategies: producing inactivating enzymes called beta-lactamases, altering the beta-lactam targets of penicillin-binding proteins (PBPs), reducing transport of beta-lactams into the periplasmic space via changes in porins, and using the mechanisms for exclusion of beta-lactams by way of efflux pumps. Resistance may result from intrinsic properties of organisms, through gene mutations, and through plasmid- and transposon-specified genes.
